Buchnera_aphidicola_str._APS_(Acyrthosiphon_pisum)_SEED_model (yw595/SEED): Threonine and Homoserine Biosynthesis
Organism: Buchnera aphidicola str. APS (Acyrthosiphon pisum)
4 reactions and 3 genes.

- ATP + L-Aspartate + H+ ⇌ ADP + 4-Phospho-L-aspartate in the cytosol. ATP:L-aspartate 4-phosphotransferase (EC 2.7.2.4), encoded by peg.193.
- NADPH + 4-Phospho-L-aspartate → NADP + Phosphate + L-Aspartate4-semialdehyde in the cytosol. L-Aspartate-4-semialdehyde:NADP+ oxidoreductase (phosphorylating) (EC 1.2.1.11), encoded by peg.428.
- NAD + L-Homoserine ⇌ NADH + H+ + L-Aspartate4-semialdehyde in the cytosol. L-Homoserine:NAD+ oxidoreductase (EC 1.1.1.3), encoded by peg.193.
- H2O + O-Phospho-L-homoserine → Phosphate + H+ + L-Threonine in the cytosol. O-Phospho-L-homoserine phospho-lyase (adding water) (EC 4.2.99.2), encoded by peg.191.